Biosynthesis of cofactors - Streptomyces malaysiensis subsp. malaysiensis DSM 4137 (part 2 of 2)
KEGG pathway smal01240
Organism: Streptomyces malaysiensis subsp. malaysiensis DSM 4137 (Prokaryotes > Bacteria > Actinomycetota > Streptomyces)
The steps and any description are KEGG's general ones. This genome's genes are matched to them by orthology.

[De novo pyrimidine biosynthesis, glutamine (+ PRPP) => UMP (module M00051, partly present)]
Step 4: (S)-Dihydroorotate => Orotate. (S)-Dihydroorotate + Quinone <=> Orotate + Hydroquinone (R01868, EC 1.3.5.2). Catalysed by dihydroorotate dehydrogenase: SMALA_6538.
Step 5: Orotate + 5-Phospho-alpha-D-ribose 1-diphosphate => Orotidine 5'-phosphate. Orotidine 5'-phosphate + Diphosphate <=> Orotate + 5-Phospho-alpha-D-ribose 1-diphosphate (R01870, EC 2.4.2.10). Catalysed by orotate phosphoribosyltransferase: SMALA_4099.
Step 6: Orotidine 5'-phosphate => UMP. Orotidine 5'-phosphate <=> UMP + CO2 (R00965, EC 4.1.1.23). Catalysed by orotidine-5'-phosphate decarboxylase: SMALA_6539.

[Ubiquinone biosynthesis, prokaryotes, chorismate (+ polyprenyl-PP) => ubiquinol (module M00117, partly present)]
Step 1: Chorismate <=> 4-Hydroxybenzoate. 4-Hydroxybenzoate + Pyruvate <=> Chorismate (R01302, EC 4.1.3.40). Catalysed by chorismate lyase / 3-hydroxybenzoate synthase: SMALA_1276.
Step 2: 4-Hydroxybenzoate + all-trans-Polyprenyl diphosphate => 4-Hydroxy-3-polyprenylbenzoate. all-trans-Polyprenyl diphosphate + 4-Hydroxybenzoate <=> 4-Hydroxy-3-polyprenylbenzoate + Diphosphate (R05000, EC 2.5.1.39). Catalysed by 4-hydroxybenzoate polyprenyltransferase: SMALA_0021, SMALA_4337, SMALA_5793.
Step 3: 4-Hydroxy-3-polyprenylbenzoate => 2-Polyprenylphenol. 2-Polyprenylphenol + CO2 <=> 4-Hydroxy-3-polyprenylbenzoate (R04985, EC 4.1.1.98). Catalysed by 4-hydroxy-3-polyprenylbenzoate decarboxylase: SMALA_0022, SMALA_4336; flavin prenyltransferase: SMALA_0020, SMALA_4338.
Step 4: 2-Polyprenylphenol => 2-Polyprenyl-6-hydroxyphenol. Reaction R08768. No gene is listed for this step.
Step 5: 2-Polyprenyl-6-hydroxyphenol => 2-Polyprenyl-6-methoxyphenol. 2-Polyprenyl-6-hydroxyphenol + S-Adenosyl-L-methionine <=> 2-Polyprenyl-6-methoxyphenol + S-Adenosyl-L-homocysteine (R08769, EC 2.1.1.222). Catalysed by 2-polyprenyl-6-hydroxyphenyl methylase / 3-demethylubiquinone-9 3-methyltransferase: SMALA_6956.
Step 6: 2-Polyprenyl-6-methoxyphenol => 2-Methoxy-6-all-trans-polyprenyl-1,4-benzoquinol. Reaction R12658. No gene is listed for this step.
Step 7: 2-Methoxy-6-all-trans-polyprenyl-1,4-benzoquinol => 5-Methoxy-2-methyl-3-(all-trans-polyprenyl)benzene-1,4-diol. S-Adenosyl-L-methionine + 2-Methoxy-6-all-trans-polyprenyl-1,4-benzoquinol <=> S-Adenosyl-L-homocysteine + 5-Methoxy-2-methyl-3-(all-trans-polyprenyl)benzene-1,4-diol (R09737, EC 2.1.1.201). Catalysed by demethylmenaquinone methyltransferase / 2-methoxy-6-polyprenyl-1,4-benzoquinol methylase: SMALA_4356.
Step 8: 5-Methoxy-2-methyl-3-(all-trans-polyprenyl)benzene-1,4-diol => 3-Demethylubiquinol. Reaction R12067. No gene is listed for this step.
Step 9: 3-Demethylubiquinol => Ubiquinol. S-Adenosyl-L-methionine + 3-Demethylubiquinol <=> S-Adenosyl-L-homocysteine + Ubiquinol (R12657, EC 2.1.1.64). Catalysed by 2-polyprenyl-6-hydroxyphenyl methylase / 3-demethylubiquinone-9 3-methyltransferase: SMALA_6956.

[Pimeloyl-ACP biosynthesis, BioC-BioH pathway, malonyl-ACP => pimeloyl-ACP (module M00572, partly present)]
Step 1: Malonyl-[acyl-carrier protein] => Malonyl-[acp] methyl ester. Reaction R09543. No gene is listed for this step.
Step 2: Malonyl-[acp] methyl ester => 3-Ketoglutaryl-[acp] methyl ester. Malonyl-[acp] methyl ester + Malonyl-[acyl-carrier protein] <=> 3-Ketoglutaryl-[acp] methyl ester + CO2 + Acyl-carrier protein (R10115, EC 2.3.1.179). Catalysed by 3-oxoacyl-[acyl-carrier-protein] synthase II: SMALA_2385, SMALA_2904, SMALA_2909, SMALA_2910, SMALA_2912, SMALA_2913, SMALA_2914, SMALA_5805, SMALA_5807, SMALA_8112, SMALA_8113, SMALA_8114, SMALA_8115.
Step 3: 3-Ketoglutaryl-[acp] methyl ester => 3-Hydroxyglutaryl-[acp] methyl ester. 3-Ketoglutaryl-[acp] methyl ester + NADPH + H+ <=> 3-Hydroxyglutaryl-[acp] methyl ester + NADP+ (R10116, EC 1.1.1.100). Catalysed by 3-oxoacyl-[acyl-carrier protein] reductase: SMALA_0348, SMALA_0546, SMALA_0632, SMALA_1219, SMALA_1794, SMALA_2765, SMALA_2868, SMALA_2899, SMALA_4673, SMALA_5814, SMALA_7149, SMALA_8046, SMALA_8109, SMALA_8123, SMALA_8277.
Step 4: 3-Hydroxyglutaryl-[acp] methyl ester => Enoylglutaryl-[acp] methyl ester. 3-Hydroxyglutaryl-[acp] methyl ester <=> Enoylglutaryl-[acp] methyl ester + H2O (R10117, EC 4.2.1.59). Catalysed by 3-hydroxyacyl-[acyl-carrier-protein] dehydratase: SMALA_2900, SMALA_2901, SMALA_5812, SMALA_5813, SMALA_8110, SMALA_8111.
Step 5: Enoylglutaryl-[acp] methyl ester => Glutaryl-[acp] methyl ester. Reaction R10118. No gene is listed for this step.
Step 6: Glutaryl-[acp] methyl ester => 3-Ketopimeloyl-[acp] methyl ester. Glutaryl-[acp] methyl ester + Malonyl-[acyl-carrier protein] <=> 3-Ketopimeloyl-[acp] methyl ester + CO2 + Acyl-carrier protein (R10119, EC 2.3.1.179). Catalysed by 3-oxoacyl-[acyl-carrier-protein] synthase II: SMALA_2385, SMALA_2904, SMALA_2909, SMALA_2910, SMALA_2912, SMALA_2913, SMALA_2914, SMALA_5805, SMALA_5807, SMALA_8112, SMALA_8113, SMALA_8114, SMALA_8115.
Step 7: 3-Ketopimeloyl-[acp] methyl ester => 3-Hydroxypimeloyl-[acp] methyl ester. 3-Ketopimeloyl-[acp] methyl ester + NADPH + H+ <=> 3-Hydroxypimeloyl-[acp] methyl ester + NADP+ (R10120, EC 1.1.1.100). Catalysed by 3-oxoacyl-[acyl-carrier protein] reductase: SMALA_0348, SMALA_0546, SMALA_0632, SMALA_1219, SMALA_1794, SMALA_2765, SMALA_2868, SMALA_2899, SMALA_4673, SMALA_5814, SMALA_7149, SMALA_8046, SMALA_8109, SMALA_8123, SMALA_8277.
Step 8: 3-Hydroxypimeloyl-[acp] methyl ester => Enoylpimeloyl-[acp] methyl ester. 3-Hydroxypimeloyl-[acp] methyl ester <=> Enoylpimeloyl-[acp] methyl ester + H2O (R10121, EC 4.2.1.59). Catalysed by 3-hydroxyacyl-[acyl-carrier-protein] dehydratase: SMALA_2900, SMALA_2901, SMALA_5812, SMALA_5813, SMALA_8110, SMALA_8111.
Step 9: Enoylpimeloyl-[acp] methyl ester => Pimeloyl-[acyl-carrier protein] methyl ester. Reaction R10122. No gene is listed for this step.
Step 10: Pimeloyl-[acyl-carrier protein] methyl ester => Pimeloyl-[acyl-carrier protein]. Reaction R09725. No gene is listed for this step.

[Thiamine biosynthesis, prokaryotes, AIR (+ DXP/glycine) => TMP/TPP (module M00895, partly present)]
Step 1: Sulfur-carrier protein => Adenylyl-[sulfur-carrier protein]. Reaction R07459. No gene is listed for this step.
Step 2: Adenylyl-[sulfur-carrier protein] => Thiocarboxy-[sulfur-carrier protein]. Reaction R07461. No gene is listed for this step.
Step 3: New starting compound: Glycine => Iminoglycine. Glycine + Oxygen <=> Iminoglycine + Hydrogen peroxide (R07463, EC 1.4.3.19). Catalysed by glycine oxidase: SMALA_2041.
Step 4: 1-Deoxy-D-xylulose 5-phosphate + Iminoglycine + Thiocarboxy-[sulfur-carrier protein] => 2-[(2R,5Z)-2-Carboxy-4-methylthiazol-5(2H)-ylidene]ethyl phosphate. 1-Deoxy-D-xylulose 5-phosphate + Iminoglycine + Thiocarboxy-[sulfur-carrier protein] <=> 2-[(2R,5Z)-2-Carboxy-4-methylthiazol-5(2H)-ylidene]ethyl phosphate + Sulfur-carrier protein + 2 H2O (R10247, EC 2.8.1.10). Catalysed by thiazole synthase: SMALA_2043.
Step 5: 2-[(2R,5Z)-2-Carboxy-4-methylthiazol-5(2H)-ylidene]ethyl phosphate => 2-(2-Carboxy-4-methylthiazol-5-yl)ethyl phosphate. Reaction R09977. No gene is listed for this step.
Step 6: New starting compound: Aminoimidazole ribotide => 4-Amino-2-methyl-5-(phosphooxymethyl)pyrimidine. Aminoimidazole ribotide + S-Adenosyl-L-methionine <=> 4-Amino-2-methyl-5-(phosphooxymethyl)pyrimidine + 5'-Deoxyadenosine + L-Methionine + Formate + CO (R03472, EC 4.1.99.17). Catalysed by phosphomethylpyrimidine synthase: SMALA_3842.
Step 7: 4-Amino-2-methyl-5-(phosphooxymethyl)pyrimidine => 4-Amino-5-hydroxymethyl-2-methylpyrimidine diphosphate. ATP + 4-Amino-2-methyl-5-(phosphooxymethyl)pyrimidine <=> ADP + 4-Amino-5-hydroxymethyl-2-methylpyrimidine diphosphate (R04509, EC 2.7.4.7). Catalysed by hydroxymethylpyrimidine/phosphomethylpyrimidine kinase: SMALA_5528.
Step 8: 4-Amino-5-hydroxymethyl-2-methylpyrimidine diphosphate + 2-(2-Carboxy-4-methylthiazol-5-yl)ethyl phosphate => Thiamin monophosphate. 4-Amino-5-hydroxymethyl-2-methylpyrimidine diphosphate + 2-(2-Carboxy-4-methylthiazol-5-yl)ethyl phosphate <=> Thiamin monophosphate + Diphosphate + CO2 (R10712, EC 2.5.1.3). Catalysed by thiamine-phosphate pyrophosphorylase: SMALA_2038.
Step 9: Thiamin monophosphate => Thiamin diphosphate. ATP + Thiamin monophosphate <=> ADP + Thiamin diphosphate (R00617, EC 2.7.4.16). Catalysed by thiamine-monophosphate kinase: SMALA_5527.

[NAD biosynthesis, tryptophan => quinolinate => NAD (module M00912, partly present)]
Step 1: L-Tryptophan => L-Formylkynurenine. L-Tryptophan + Oxygen <=> L-Formylkynurenine (R00678, EC 1.13.11.11). Catalysed by tryptophan 2,3-dioxygenase: SMALA_4103, SMALA_6631.
Step 2: L-Formylkynurenine => L-Kynurenine. Reaction R01959. No gene is listed for this step.
Step 3: L-Kynurenine => 3-Hydroxy-L-kynurenine. Reaction R01960. No gene is listed for this step.
Step 4: 3-Hydroxy-L-kynurenine => 3-Hydroxyanthranilate. 3-Hydroxy-L-kynurenine + H2O <=> 3-Hydroxyanthranilate + L-Alanine (R02668, EC 3.7.1.3). Catalysed by kynureninase: SMALA_4104.
Step 5: 3-Hydroxyanthranilate => 2-Amino-3-carboxymuconate semialdehyde. Reaction R02665. No gene is listed for this step.
Step 6: 2-Amino-3-carboxymuconate semialdehyde => Quinolinate. Quinolinate + H2O <=> 2-Amino-3-carboxymuconate semialdehyde (R04293). Non-enzymatic.
Step 7: Quinolinate => Nicotinate D-ribonucleotide. Reaction R03348 (SMALA_3560), as in step 3 of module M00115.
Step 8: Nicotinate D-ribonucleotide => Deamino-NAD+. Reaction R03005 (SMALA_2589), as in step 4 of module M00115.
Step 9: Deamino-NAD+ => NAD+. Reaction R00257 (SMALA_2165), as in step 5 of module M00115.

[Pantothenate biosynthesis, valine/L-aspartate => pantothenate (module M00119, partly present)]
Step 1: L-Valine <=> 3-Methyl-2-oxobutanoic acid. L-Valine + 2-Oxoglutarate <=> 3-Methyl-2-oxobutanoic acid + L-Glutamate (R01214, EC 2.6.1.42). Catalysed by branched-chain amino acid aminotransferase: SMALA_5499, SMALA_6473.
Step 2: 3-Methyl-2-oxobutanoic acid => 2-Dehydropantoate. 5,10-Methylenetetrahydrofolate + 3-Methyl-2-oxobutanoic acid + H2O <=> Tetrahydrofolate + 2-Dehydropantoate (R01226, EC 2.1.2.11). Catalysed by 3-methyl-2-oxobutanoate hydroxymethyltransferase: SMALA_2172, SMALA_7809.
Step 3: 2-Dehydropantoate => (R)-Pantoate. (R)-Pantoate + NADP+ <=> 2-Dehydropantoate + NADPH + H+ (R02472, EC 1.1.1.169). Catalysed by 2-dehydropantoate 2-reductase: SMALA_6189, SMALA_7216, SMALA_7967.
Step 4: New starting compound: L-Aspartate => beta-Alanine. Reaction R00489. No gene is listed for this step.
Step 5: (R)-Pantoate + beta-Alanine => Pantothenate. ATP + (R)-Pantoate + beta-Alanine <=> AMP + Diphosphate + Pantothenate (R02473, EC 6.3.2.1). Catalysed by pantoate--beta-alanine ligase: SMALA_3562.

[Molybdenum cofactor biosynthesis, GTP => molybdenum cofactor (module M00880, partly present)]
Step 1: GTP => (8S)-3',8-Cyclo-7,8-dihydroguanosine 5'-triphosphate. GTP + S-Adenosyl-L-methionine + Reduced acceptor <=> (8S)-3',8-Cyclo-7,8-dihydroguanosine 5'-triphosphate + 5'-Deoxyadenosine + L-Methionine + Acceptor (R09394, EC 4.1.99.22). Catalysed by GTP 3',8-cyclase: SMALA_1782.
Step 2: (8S)-3',8-Cyclo-7,8-dihydroguanosine 5'-triphosphate => Precursor Z. (8S)-3',8-Cyclo-7,8-dihydroguanosine 5'-triphosphate + H2O <=> Precursor Z + Diphosphate (R11372, EC 4.6.1.17). Catalysed by cyclic pyranopterin monophosphate synthase: SMALA_4690.
Step 3: Precursor Z => Molybdopterin. Precursor Z + 2 Thiocarboxy-[sulfur-carrier protein] <=> Molybdopterin + 2 Sulfur-carrier protein (R09395, EC 2.8.1.12). Catalysed by molybdopterin synthase catalytic subunit: SMALA_5153.
Step 4: Molybdopterin => Adenylated molybdopterin. Reaction R09726. No gene is listed for this step.
Step 5: Adenylated molybdopterin => Molybdoenzyme molybdenum cofactor. Adenylated molybdopterin + Molybdate <=> Molybdoenzyme molybdenum cofactor + AMP + H2O (R09735, EC 2.10.1.1). Catalysed by molybdopterin molybdotransferase: SMALA_3950, SMALA_4689.

[C1-unit interconversion, prokaryotes (module M00140, partly present)]
Step 1: Tetrahydrofolate => 5,10-Methylenetetrahydrofolate. 5,10-Methylenetetrahydrofolate + Glycine + H2O <=> Tetrahydrofolate + L-Serine (R00945, EC 2.1.2.1). Catalysed by glycine hydroxymethyltransferase: SMALA_3317, SMALA_5309, SMALA_5439.
Step 2: 5,10-Methylenetetrahydrofolate <=> 5,10-Methenyltetrahydrofolate. 5,10-Methylenetetrahydrofolate + NADP+ <=> 5,10-Methenyltetrahydrofolate + NADPH (R01220, EC 1.5.1.5). Catalysed by methylenetetrahydrofolate dehydrogenase (NADP+) / methenyltetrahydrofolate cyclohydrolase: SMALA_3336.
Step 3: 5,10-Methenyltetrahydrofolate <=> 10-Formyltetrahydrofolate. 5,10-Methenyltetrahydrofolate + H2O <=> 10-Formyltetrahydrofolate + H+ (R01655, EC 3.5.4.9). Catalysed by methylenetetrahydrofolate dehydrogenase (NADP+) / methenyltetrahydrofolate cyclohydrolase: SMALA_3336.
Step 4: 10-Formyltetrahydrofolate => Tetrahydrofolate. Reaction R00943. No gene is listed for this step.

[Further reactions]
  Isochorismate => 2-Succinyl-5-enolpyruvyl-6-hydroxy-3-cyclohexene-1-carboxylate. Isochorismate + 2-Oxoglutarate <=> 2-Succinyl-5-enolpyruvyl-6-hydroxy-3-cyclohexene-1-carboxylate + CO2 (R08165, EC 2.2.1.9). Catalysed by 2-succinyl-5-enolpyruvyl-6-hydroxy-3-cyclohexene-1-carboxylate synthase: SMALA_7641.
  (1R,6R)-6-Hydroxy-2-succinylcyclohexa-2,4-diene-1-carboxylate => 2-Succinylbenzoate. 2-Succinylbenzoate + H2O <=> (1R,6R)-6-Hydroxy-2-succinylcyclohexa-2,4-diene-1-carboxylate (R04031, EC 4.2.1.113). Catalysed by o-succinylbenzoate synthase: SMALA_7644.
  2-Succinylbenzoate => 2-Succinylbenzoyl-CoA. ATP + 2-Succinylbenzoate + CoA <=> AMP + Diphosphate + 2-Succinylbenzoyl-CoA (R04030, EC 6.2.1.26). Catalysed by o-succinylbenzoate---CoA ligase: SMALA_7645.
  Demethylmenaquinol => Menaquinol. Demethylmenaquinol + S-Adenosyl-L-methionine <=> Menaquinol + S-Adenosyl-L-homocysteine (R09736, EC 2.1.1.163). Catalysed by demethylmenaquinone methyltransferase / 2-methoxy-6-polyprenyl-1,4-benzoquinol methylase: SMALA_4356.
  D-Fructose 6-phosphate => D-Mannose 6-phosphate. D-Mannose 6-phosphate <=> D-Fructose 6-phosphate (R00772, EC 5.3.1.8). Catalysed by mannose-6-phosphate isomerase: SMALA_3130.
  D-Mannose 1-phosphate => GDP-mannose. GTP + D-Mannose 1-phosphate <=> Diphosphate + GDP-mannose (R00885, EC 2.7.7.13). Catalysed by mannose-1-phosphate guanylyltransferase: SMALA_3144.
  Glycine => 5-Aminolevulinate. Succinyl-CoA + Glycine <=> 5-Aminolevulinate + CoA + CO2 (R00830, EC 2.3.1.37). Catalysed by 5-aminolevulinate synthase: SMALA_0323, SMALA_1253.
  7,8-Dihydroneopterin => 6-(Hydroxymethyl)-7,8-dihydropterin. 7,8-Dihydroneopterin <=> Glycolaldehyde + 6-(Hydroxymethyl)-7,8-dihydropterin (R03504, EC 4.1.2.25). Catalysed by 7,8-dihydroneopterin aldolase/epimerase/oxygenase: SMALA_3579.
  6-(Hydroxymethyl)-7,8-dihydropterin => Dihydropteroate. 6-(Hydroxymethyl)-7,8-dihydropterin + 4-Aminobenzoate <=> Dihydropteroate + H2O (R03066, EC 2.5.1.15). Catalysed by dihydropteroate synthase: SMALA_3577, SMALA_5093.
  6-Hydroxymethyl-7,8-dihydropterin diphosphate => Dihydropteroate. 6-Hydroxymethyl-7,8-dihydropterin diphosphate + 4-Aminobenzoate <=> Diphosphate + Dihydropteroate (R03067, EC 2.5.1.15). Catalysed by dihydropteroate synthase: SMALA_3577, SMALA_5093.
  Dihydropteroate => Dihydrofolate. ATP + Dihydropteroate + L-Glutamate <=> ADP + Orthophosphate + Dihydrofolate (R02237, EC 6.3.2.12, 6.3.2.17). Catalysed by dihydrofolate synthase / folylpolyglutamate synthase: SMALA_2613.
  D-Glucose 1-phosphate => UDP-glucose. UTP + D-Glucose 1-phosphate <=> Diphosphate + UDP-glucose (R00289, EC 2.7.7.9). Catalysed by UTP--glucose-1-phosphate uridylyltransferase: SMALA_4688.
  UDP-glucose => UDP-glucuronate. UDP-glucose + H2O + 2 NAD+ <=> UDP-glucuronate + 2 NADH + 2 H+ (R00286, EC 1.1.1.22). Catalysed by UDPglucose 6-dehydrogenase: SMALA_0573, SMALA_3155.
  L-Gulonate => L-Gulono-1,4-lactone. L-Gulono-1,4-lactone + H2O <=> L-Gulonate (R02933, EC 3.1.1.17). Catalysed by gluconolactonase: SMALA_8278.
  2-Oxo-3-hydroxy-4-phosphobutanoate <=> O-Phospho-4-hydroxy-L-threonine. O-Phospho-4-hydroxy-L-threonine + 2-Oxoglutarate <=> 2-Oxo-3-hydroxy-4-phosphobutanoate + L-Glutamate (R05085, EC 2.6.1.52). Catalysed by phosphoserine aminotransferase: SMALA_3421.
  Pyridoxine phosphate => Pyridoxal phosphate. Pyridoxine phosphate + Oxygen <=> Hydrogen peroxide + Pyridoxal phosphate (R00278, EC 1.4.3.5). Catalysed by pyridoxamine 5'-phosphate oxidase: SMALA_3401, SMALA_4558.
  (2S)-2-Phospholactate => (2S)-Lactyl-2-diphospho-5'-guanosine. (2S)-2-Phospholactate + GTP <=> (2S)-Lactyl-2-diphospho-5'-guanosine + Diphosphate (R09397, EC 2.7.7.68). Catalysed by 2-phospho-L-lactate/phosphoenolpyruvate guanylyltransferase: SMALA_5521, SMALA_6222.
  (2S)-Lactyl-2-diphospho-5'-guanosine + 7,8-Didemethyl-8-hydroxy-5-deazariboflavin => Coenzyme F420-0. 7,8-Didemethyl-8-hydroxy-5-deazariboflavin + (2S)-Lactyl-2-diphospho-5'-guanosine <=> Coenzyme F420-0 + GMP (R09398, EC 2.7.8.28). Catalysed by LPPG:FO 2-phospho-L-lactate transferase: SMALA_3141.
  D-Glyceraldehyde 3-phosphate => (5-Formylfuran-3-yl)methyl phosphate. (5-Formylfuran-3-yl)methyl phosphate + Orthophosphate + 2 H2O <=> 2 D-Glyceraldehyde 3-phosphate (R10935, EC 4.2.3.153). Catalysed by (5-formylfuran-3-yl)methyl phosphate synthase: SMALA_7956.
  3-Aminopropanal => beta-Alanine. 3-Aminopropanal + NAD+ + H2O <=> beta-Alanine + NADH + H+ (R00904, EC 1.2.1.3). Catalysed by aldehyde dehydrogenase (NAD+): SMALA_2264, SMALA_3246, SMALA_3599, SMALA_7669, SMALA_7883.
  8-Amino-7-(carboxyamino)nonanoate => Dethiobiotin. 8-Amino-7-(carboxyamino)nonanoate + ATP <=> Dethiobiotin + ADP + Orthophosphate (R12934, EC 6.3.3.3). Catalysed by dethiobiotin synthetase: SMALA_6863.
  L-Glutamate => gamma-L-Glutamyl-L-cysteine. ATP + L-Glutamate + L-Cysteine <=> ADP + Orthophosphate + gamma-L-Glutamyl-L-cysteine (R00894, EC 6.3.2.2). Catalysed by glutamate---cysteine ligase: SMALA_7433.
  D-Ribose 5-phosphate + D-Glyceraldehyde 3-phosphate + L-Glutamine => Pyridoxal phosphate. D-Ribose 5-phosphate + D-Glyceraldehyde 3-phosphate + L-Glutamine <=> Pyridoxal phosphate + L-Glutamate + 3 H2O + Orthophosphate (R10089, EC 4.3.3.6). Catalysed by pyridoxal 5'-phosphate synthase pdxS subunit: SMALA_6495; pyridoxal 5'-phosphate synthase pdxT subunit: SMALA_6496.
  7,8-Dihydroneopterin 3'-triphosphate => 7,8-Dihydroneopterin. 7,8-Dihydroneopterin 3'-triphosphate + 3 H2O <=> 7,8-Dihydroneopterin + 3 Orthophosphate (R04620, EC 3.1.3.1). Catalysed by alkaline phosphatase D: SMALA_2001, SMALA_2212, SMALA_6844.
  Chorismate => 4-Amino-4-deoxychorismate. Chorismate + L-Glutamine <=> 4-Amino-4-deoxychorismate + L-Glutamate (R01716, EC 2.6.1.85). Catalysed by para-aminobenzoate synthetase component II: SMALA_3919; para-aminobenzoate synthetase component I: SMALA_6472; para-aminobenzoate synthetase: SMALA_1615, SMALA_5795, SMALA_7229.
  Phylloquinone => Phylloquinol. Phylloquinone + NADH + H+ <=> Phylloquinol + NAD+ (R03816, EC 1.6.5.2). Catalysed by NAD(P)H dehydrogenase (quinone): SMALA_4224, SMALA_8291; NAD(P)H dehydrogenase (quinone): SMALA_2402, SMALA_4387, SMALA_6091.
  Heme => Heme O. Heme + H2O + trans,trans-Farnesyl diphosphate <=> Heme O + Diphosphate (R07411, EC 2.5.1.141). Catalysed by heme o synthase: SMALA_1877.
  Heme O => Heme A. Heme O + H2O + 2 Acceptor <=> Heme A + 2 Reduced acceptor (R07412, EC 1.17.99.9). Catalysed by heme a synthase: SMALA_1874.
  GTP => 7,8-Dihydroneopterin 3'-triphosphate. GTP + H2O <=> 7,8-Dihydroneopterin 3'-triphosphate + Formate (R00424, EC 3.5.4.16). Catalysed by GTP cyclohydrolase IA: SMALA_3582.
  4-Methyl-5-(2-phosphooxyethyl)thiazole + 4-Amino-5-hydroxymethyl-2-methylpyrimidine diphosphate => Thiamin monophosphate. 4-Amino-5-hydroxymethyl-2-methylpyrimidine diphosphate + 4-Methyl-5-(2-phosphooxyethyl)thiazole <=> Diphosphate + Thiamin monophosphate (R03223, EC 2.5.1.3). Catalysed by thiamine-phosphate pyrophosphorylase: SMALA_2038.
  Menaquinone => Menaquinol. Menaquinone + H+ + NADH <=> Menaquinol + NAD+ (R02964, EC 1.6.5.2). Catalysed by NAD(P)H dehydrogenase (quinone): SMALA_4224, SMALA_8291; NAD(P)H dehydrogenase (quinone): SMALA_2402, SMALA_4387, SMALA_6091.
  NAD+ => NADP+. ATP + NAD+ <=> ADP + NADP+ (R00104, EC 2.7.1.23). Catalysed by NAD+ kinase: SMALA_0186, SMALA_1732.
  Tetrahydrofolate <=> THF-L-glutamate. ATP + Tetrahydrofolate + L-Glutamate <=> ADP + Orthophosphate + THF-L-glutamate (R00942, EC 6.3.2.17). Catalysed by dihydrofolate synthase / folylpolyglutamate synthase: SMALA_2613.
  Thiamine => 5-(2-Hydroxyethyl)-4-methylthiazole + 4-Amino-5-hydroxymethyl-2-methylpyrimidine. Thiamine + H2O <=> 4-Amino-5-hydroxymethyl-2-methylpyrimidine + 5-(2-Hydroxyethyl)-4-methylthiazole + H+ (R02133, EC 3.5.99.2). Catalysed by thiaminase (transcriptional activator TenA): SMALA_8083.
  4-Amino-5-hydroxymethyl-2-methylpyrimidine => 4-Amino-2-methyl-5-(phosphooxymethyl)pyrimidine. ATP + 4-Amino-5-hydroxymethyl-2-methylpyrimidine <=> ADP + 4-Amino-2-methyl-5-(phosphooxymethyl)pyrimidine (R03471, EC 2.7.1.49). Catalysed by hydroxymethylpyrimidine/phosphomethylpyrimidine kinase: SMALA_5528.
  Enzyme N6-(dihydrolipoyl)lysine <=> Enzyme N6-(lipoyl)lysine. Enzyme N6-(dihydrolipoyl)lysine + NAD+ <=> Enzyme N6-(lipoyl)lysine + NADH + H+ (R07618, EC 1.8.1.4). Catalysed by dihydrolipoyl dehydrogenase: SMALA_2103, SMALA_7386.
  L-Methionine => S-Adenosyl-L-methionine. Orthophosphate + Diphosphate + S-Adenosyl-L-methionine <=> ATP + L-Methionine + H2O (R00177, EC 2.5.1.6). Catalysed by S-adenosylmethionine synthetase: SMALA_6544, SMALA_6646.
  Nicotinamide => Nicotinate. Nicotinamide + H2O <=> Nicotinate + Ammonia (R01268, EC 3.5.1.19). Catalysed by nicotinamidase/pyrazinamidase: SMALA_2982.
  Nicotinate => Nicotinate D-ribonucleotide. Nicotinate D-ribonucleotide + Diphosphate + ADP + Orthophosphate <=> Nicotinate + 5-Phospho-alpha-D-ribose 1-diphosphate + ATP + H2O + H+ (R01724, EC 6.3.4.21). Catalysed by nicotinate phosphoribosyltransferase: SMALA_2981, SMALA_6964.
  Cob(I)alamin => Cobamide coenzyme. ATP + Cob(I)alamin <=> Triphosphate + Cobamide coenzyme (R01492, EC 2.5.1.17). Catalysed by cob(I)alamin adenosyltransferase: SMALA_1324, SMALA_5324; cob(I)alamin adenosyltransferase: SMALA_1814.
  3-(4-Hydroxyphenyl)pyruvate => Homogentisate. 3-(4-Hydroxyphenyl)pyruvate + Oxygen <=> Homogentisate + CO2 (R02521, EC 1.13.11.27). Catalysed by 4-hydroxyphenylpyruvate dioxygenase: SMALA_2993.
  L-Cysteine => [Enzyme]-S-sulfanylcysteine. [Enzyme]-cysteine + L-Cysteine <=> [Enzyme]-S-sulfanylcysteine + L-Alanine (R07460, EC 2.8.1.7). Catalysed by cysteine desulfurase: SMALA_2086, SMALA_5455.
  Octanoic acid => [Lipoyl-carrier protein E2]-N6-octanoyl-L-lysine. ATP + Octanoic acid + Lipoyl-carrier protein E2 <=> [Lipoyl-carrier protein E2]-N6-octanoyl-L-lysine + AMP + Diphosphate (R12429, EC 6.3.1.20). Catalysed by lipoate---protein ligase: SMALA_0426.
  THF-polyglutamate <=> THF-polyglutamate. ATP + THF-polyglutamate(n) + L-Glutamate <=> ADP + Orthophosphate + THF-polyglutamate(n+1) (R04241, EC 6.3.2.17). Catalysed by dihydrofolate synthase / folylpolyglutamate synthase: SMALA_2613.

[Other genes on the map]
  SMALA_3580: 2-amino-4-hydroxy-6-hydroxymethyldihydropteridine pyrophosphokinase [K00950; EC 2.7.6.3]

[Modules complete in this genome]
  Riboflavin biosynthesis, plants and bacteria, GTP => riboflavin/FMN/FAD (M00125)
  Adenine ribonucleotide biosynthesis, IMP => ADP,ATP (M00049)
  Pyrimidine ribonucleotide biosynthesis, UMP => UDP/UTP,CDP/CTP (M00052)
  NAD biosynthesis, aspartate => quinolinate => NAD (M00115)
  Coenzyme A biosynthesis, pantothenate => CoA (M00120)
  Heme biosynthesis, plants and bacteria, glutamate => heme (M00121)
  Cobalamin biosynthesis, cobyrinate a,c-diamide => cobalamin (M00122)
  Biotin biosynthesis, pimeloyl-ACP/CoA => biotin (M00123)
  Siroheme biosynthesis, glutamyl-tRNA => siroheme (M00846)
  Lipoic acid biosynthesis, plants and bacteria, octanoyl-ACP => dihydrolipoyl-E2/H (M00881)
  Heme biosynthesis, bacteria, glutamyl-tRNA => coproporphyrin III => heme (M00926)
  Pyridoxal phosphate biosynthesis, R5P + glyceraldehyde-3P + glutamine => pyridoxal-P (M00916)
  Menaquinone biosynthesis, futalosine pathway (M00930)
